Cardiolipin Biosynthesis CL(10:0/14:0/20:0/24:0) (SMP0177568)

Organism: Homo sapiens
Category: Metabolic

Reactions among these elements:
1. Dihydroxyacetone phosphate + NADH => Glycerol 3-phosphate + NAD; catalyst: Glycerol-3-phosphate dehydrogenase [NAD(+)], cytoplasmic (GPD1)
2. Decanoyl-CoA + Glycerol 3-phosphate => Coenzyme A + LysoPA(10:0/0:0); catalyst: Glycerol-3-phosphate acyltransferase (GPAM), glycerol-3-phosphate acyltransferase
3. LysoPA(10:0/0:0) + Tetradecanoyl-CoA  => Coenzyme A + PA(10:0/14:0); catalyst: 1-Acyl-sn-glycerol-3-phosphate acyltransferase epsilon

Proteins:
Glycerol-3-phosphate dehydrogenase [NAD(+)], cytoplasmic (GPD1, P21695); 1-Acyl-sn-glycerol-3-phosphate acyltransferase epsilon (AGPAT5, Q9NUQ2); Phosphatidate cytidylyltransferase 2 (CDS2, O95674); CDP-diacylglycerol--glycerol-3-phosphate 3-phosphatidyltransferase, mitochondrial (PGS1, Q32NB8); Phosphatidylglycerophosphatase and protein-tyrosine phosphatase 1 (PTPMT1, Q8WUK0); Cardiolipin synthase (CRLS1, Q9UJA2)

Metabolites:
CDP-DG(10:0/14:0); CDP-DG(20:0/24:0); CL(10:0/14:0/20:0/24:0); Cytidine monophosphate; Cytidine triphosphate; Decanoyl-CoA; Dihydroxyacetone phosphate; Glycerol 3-phosphate; LysoPA(10:0/0:0); NAD; NADH; PA(10:0/14:0); PG(16:0/16:0); PGP(10:0/14:0); Tetradecanoyl-CoA 

Description:
Cardiolipin (CL) is an important component of the inner mitochondrial membrane where it constitutes about 20% of the total lipid composition. It is essential for the optimal function of numerous enzymes that are involved in mitochondrial energy metabolism (Wikipedia). Cardiolipin biosynthesis occurs mainly in the mitochondria, but there also exists an alternative synthesis route for CDP-diacylglycerol that takes place in the endoplasmic reticulum. This second route may supplement this pathway. All membrane-localized enzymes are coloured dark green in the image. First, dihydroxyacetone phosphate (or glycerone phosphate) from glycolysis is used by the cytosolic enzyme glycerol-3-phosphate dehydrogenase [NAD(+)] to synthesize sn-glycerol 3-phosphate. Second, the mitochondrial outer membrane enzyme glycerol-3-phosphate acyltransferase esterifies an acyl-group to the sn-1 position of sn-glycerol 3-phosphate to form 1-acyl-sn-glycerol 3-phosphate (lysophosphatidic acid or LPA). Third, the enzyme 1-acyl-sn-glycerol-3-phosphate acyltransferase converts LPA into phosphatidic acid (PA or 1,2-diacyl-sn-glycerol 3-phosphate) by esterifying an acyl-group to the sn-2 position of the glycerol backbone. PA is then transferred to the inner mitochondrial membrane to continue cardiolipin synthesis. Fourth, magnesium-dependent phosphatidate cytidylyltransferase catalyzes the conversion of PA into CDP-diacylglycerol. Fifth, CDP-diacylglycerol--glycerol-3-phosphate 3-phosphatidyltransferase synthesizes phosphatidylglycerophosphate (PGP). Sixth, phosphatidylglycerophosphatase and protein-tyrosine phosphatase dephosphorylates PGP to form phosphatidylglycerol (PG). Last, cardiolipin synthase catalyzes the synthesis of cardiolipin by transferring a phosphatidyl group from a second CDP-diacylglycerol to PG. It requires a divalent metal cation cofactor.

References:
PMID 16678169, PMID 21173190, PMID 22409430, PMID 18238778, PMID 16460752, PMID 24549054, PMID 7772607, PMID 14702039, PMID 17974005